Exchange and demand reactions in an organism or community that the file does not name
Subsystem of Mycoplasmoidaceae_MAG_05__testmultiplegenomes_RAST_fbamodel_SEED_model (TheMEMOLab/SalmonMicrobialGenomeAtlas_SMGA), a genome-scale metabolic model of an organism or community that the file does not name. It holds 105 reactions.

Boundary reactions, extracellular_0, both ways: L-alanylglycine; ala-L-Thr-L; ala-L-glu-L; Salicin; GLUM; D-Fructose; D-Mannitol; Cys-Gly; Maltose; Gly-Met; Phosphate; H+; ala-L-asp-L; Sucrose; Dulcose; Gly-Phe; Spermidine; N-Acetyl-D-glucosamine; Gly-Cys; Ursin; Putrescine; Gly-Gln; Sorbitol; Mg; D-Mannose; Gly-Tyr; fe3; Ala-Leu; gly-asp-L; D-Glucose; TRHL; gly-pro-L; Gly-Leu; O2; gly-glu-L; Ala-Gln; met-L-ala-L; gly-asn-L; Methanol; Ala-His; CELB; Enterobactin; Fe-enterochlin; CO2; Methane; H2; H2O; Heme; L-Threonine; L-Serine; PAN; L-Alanine; L-Methionine; L-Tyrosine; Glycine; L-Tryptophan; L-Lysine; L-Histidine; L-Isoleucine; Niacin; L-Glutamine; L-Aspartate; S-Adenosyl-L-methionine; L-Cysteine; L-Valine; BIOT; L-Glutamate; L-Proline; L-Arginine; Cbl; L-Leucine; L-Phenylalanine; Riboflavin; Thiamin; Pyridoxal; Folate; L-Asparagine; Acetate; Zn2+; GTP; ddca; 1,2-Diacyl-sn-glycerol dioctadecanoyl; S-Ribosylhomocysteine; Co2+; 5-Aminolevulinate; PPi; 4-Hydroxybenzoate; UMP; AMP; NADP; Myristic acid; TTP; CoA; meso-2,6-Diaminopimelate; D-Arabinose; Mn2+; Cu2+; Chorismate; Cl-; Ca2+; Ala-Ala; NH3; K+; Sulfate.

Boundary reactions, cytosol_0, both ways: Biomass.